AGORA2 Helicobacter pylori B38: Beta-alanine metabolism
Organism: Helicobacter pylori B38
3 reactions and 4 genes.
Reactions are grouped by the subsystem they have in other AGORA2 strains.

1. Aminobutyraldehyde Dehydrogenase (ABUTD), EC 1.2.1.-, 1.2.1.19, 1.2.1.3
   4-Aminobutanal + Water + Nicotinamide adenine dinucleotide → 4-Aminobutanoate + 2 proton + Nicotinamide adenine dinucleotide - reduced  (cytoplasm)
   Genes: HELPY_RS05630 or WP_000860908.1

2. Aspartate 1-Decarboxylase (ASP1DC), EC 4.1.1.11, 4.1.1.15
   L-aspartate + proton → beta-alanine + Carbon dioxide  (cytoplasm)
   Genes: 592205.3.33.peg

3. beta-Alanyl-N(pai)-methyl-L-histidine hydrolase (BAMHH)
   Anserine + Water ⇌ 3-Methylhistidine + beta-alanine  (cytoplasm)
   Genes: HELPY_RS02065

Genes: HELPY_RS05630, WP_000860908.1, 592205.3.33.peg, HELPY_RS02065